One subsystem of Path2Models BMID000000140828, a genome-scale metabolic model of Erwinia amylovora (strain CFBP1430): 21 reactions and 42 genes.
The model assigns no subsystems; reactions are grouped by the KEGG pathway of their KEGG reaction, so a group may be only a fragment of its pathway. Arrows are two-way because the pipeline did not curate directions.

1. pyruvate:pyruvate acetaldehydetransferase (decarboxylating), EC 2.2.1.6, 4.1.3.18
   H(+) + 2 pyruvate <-> CO(2) + 2-acetyllactate  (intracellular)
   Genes: EAMY_0014 or EAMY_0158 or EAMY_0159 or EAMY_2903 or EAMY_2904 or MetaCyc_GCM3_14_MONOMER or MetaCyc_GCM3_165_MONOMER or MetaCyc_GCM3_166_MONOMER or MetaCyc_GCM3_2966_MONOMER or MetaCyc_GCM3_2967_MONOMER

2. 2,3-Dihydroxy-3-methylbutanoate:NADP+ oxidoreductase (isomerizing), EC 1.1.1.86
   H(+) + 2-acetyllactate + NADPH <-> NADP(+) + 2,3-dihydroxy-3-methylbutanoate  (intracellular)
   Genes: EAMY_0164 or MetaCyc_GCM3_171_MONOMER

3. 2,3-Dihydroxy-3-methylbutanoate hydro-lyase, EC 4.2.1.9
   2,3-dihydroxy-3-methylbutanoate <-> H2O + 3-methyl-2-oxobutanoate  (intracellular)
   Genes: EAMY_0161 or MetaCyc_GCM3_168_MONOMER

4. L-Valine:2-oxoglutarate aminotransferase, EC 2.6.1.42, 2.6.1.6
   3-methyl-2-oxobutanoate + L-glutamate <-> L-valine zwitterion + 2-oxoglutarate  (intracellular)
   Genes: EAMY_0160 or EAMY_2204 or EAMY_2376 or EAMY_3669 or MetaCyc_GCM3_167_MONOMER or MetaCyc_GCM3_2257_MONOMER

5. 5,10-Methylenetetrahydrofolate:3-methyl-2-oxobutanoate hydroxymethyltransferase, EC 2.1.2.11
   (6R)-5,10-methylenetetrahydrofolate + H2O + 3-methyl-2-oxobutanoate <-> (6S)-5,6,7,8-tetrahydrofolate + 2-dehydropantoate  (intracellular)
   Genes: EAMY_2792 or MetaCyc_GCM3_2855_MONOMER

6. (R)-Pantoate:NADP+ 2-oxidoreductase, EC 1.1.1.169
   H(+) + NADPH + 2-dehydropantoate <-> NADP(+) + (R)-pantoate  (intracellular)
   Genes: EAMY_0969 or EAMY_3194 or MetaCyc_GCM3_1011_MONOMER or MetaCyc_GCM3_3260_MONOMER

7. (R)-Pantoate:beta-alanine ligase (AMP-forming), EC 6.3.2.1
   H(+) + diphosphate(3-) + AMP + (R)-pantothenate <-> beta-alanine zwitterion + ATP + (R)-pantoate  (intracellular)
   Genes: EAMY_2793 or MetaCyc_GCM3_2856_MONOMER or MetaCyc_GCM3_3257_MONOMER

8. L-aspartate 1-carboxy-lyase (beta-alanine-forming), EC 4.1.1.11, 4.1.1.15
   H(+) + L-aspartate(1-) <-> CO(2) + beta-alanine zwitterion  (intracellular)
   Genes: EAMY_2794 or MetaCyc_GCM3_2857_MONOMER

9. Pantothenate amidohydrolase, EC 3.5.1.22
   H2O + (R)-pantothenate <-> beta-alanine zwitterion + (R)-pantoate  (intracellular)
   Genes: EAMY_2793

10. (R)-4-phosphopantoate:beta-alanine ligase (AMP-forming), EC 6.3.2.36
   H(+) + diphosphate(3-) + AMP + (R)-4'-phosphopantothenate <-> beta-alanine zwitterion + (R)-4-phosphonatopantoate + ATP  (intracellular)
   Genes: MetaCyc_GCM3_78_MONOMER

11. N-[(R)-4'-Phosphopantothenoyl]-L-cysteine carboxy-lyase, EC 4.1.1.36
   H(+) + N-[(R)-4-phosphonatopantothenoyl]-L-cysteinate <-> CO(2) + D-pantetheine 4'-phosphate  (intracellular)
   Genes: EAMY_0075 or MetaCyc_GCM3_78_MONOMER

12. [Acyl-carrier-protein] 4'-pantetheine-phosphohydrolase, EC 3.1.4.14
   H2O + holo-[acyl-carrier protein] <-> apo-[acyl-carrier protein] + D-pantetheine 4'-phosphate  (intracellular)
   Genes: EAMY_0948

13. CoA:apo-[acyl-carrier-protein] pantetheinephosphotransferase, EC 2.7.8.-, 2.7.8.7
   CoA + apo-[acyl-carrier protein] <-> adenosine 3',5'-bisphosphate + holo-[acyl-carrier protein]  (intracellular)
   Genes: EAMY_2618 or MetaCyc_GCM3_2676_MONOMER

14. ATP:pantothenate 4'-phosphotransferase, EC 2.7.1.33, 2.7.1.34
   H(+) + D-pantetheine 4'-phosphate + ADP <-> pantetheine + ATP  (intracellular)
   Genes: EAMY_0230

15. ATP:pantetheine-4'-phosphate adenylyltransferase, EC 2.7.7.3
   H(+) + ATP + D-pantetheine 4'-phosphate <-> diphosphate(3-) + 3'-dephospho-CoA(2-)  (intracellular)
   Genes: EAMY_0080 or MetaCyc_GCM3_83_MONOMER

16. ATP:dephospho-CoA 3'-phosphotransferase, EC 2.7.1.24
   H(+) + CoA + ADP <-> ATP + 3'-dephospho-CoA(2-)  (intracellular)
   Genes: EAMY_2860 or MetaCyc_GCM3_2923_MONOMER

17. Dephospho-CoA nucleotidohydrolase, EC 3.6.1.9
   H2O + 3'-dephospho-CoA(2-) <-> 2 H(+) + AMP + D-pantetheine 4'-phosphate  (intracellular)
   Genes: EAMY_0080

18. (R)-4'-Phosphopantothenate:L-cysteine ligase, EC 6.3.2.5
   H(+) + diphosphate(3-) + AMP + N-[(R)-4-phosphonatopantothenoyl]-L-cysteinate <-> ATP + (R)-4'-phosphopantothenate + L-cysteine zwitterion  (intracellular)
   Genes: EAMY_0075

19. (R)-4'-Phosphopantothenate:L-cysteine ligase, EC 6.3.2.5
   (R)-4'-phosphopantothenate + L-cysteine zwitterion + CTP(3-) <-> H(+) + diphosphate(3-) + CMP + N-[(R)-4-phosphonatopantothenoyl]-L-cysteinate  (intracellular)
   Genes: EAMY_0075 or MetaCyc_GCM3_78_MONOMER

20. ATP:pantothenate 4'-phosphotransferase, EC 2.7.1.33
   H(+) + N-[(R)-4-phosphonatopantothenoyl]-L-cysteinate + ADP <-> ATP + N-[(R)-pantothenoyl]-L-cysteinate  (intracellular)
   Genes: EAMY_0230

21. ATP:pantothenate 4'-phosphotransferase, EC 2.7.1.33
   H(+) + (R)-4'-phosphopantothenate + ADP <-> ATP + (R)-pantothenate  (intracellular)
   Genes: EAMY_0230 or MetaCyc_GCM3_246_MONOMER

Genes: EAMY_0160, EAMY_2204, EAMY_2376, EAMY_3669, MetaCyc_GCM3_167_MONOMER, MetaCyc_GCM3_2257_MONOMER, EAMY_0161, MetaCyc_GCM3_168_MONOMER, EAMY_0014, EAMY_0158, EAMY_0159, EAMY_2903, EAMY_2904, MetaCyc_GCM3_14_MONOMER, MetaCyc_GCM3_165_MONOMER, MetaCyc_GCM3_166_MONOMER, MetaCyc_GCM3_2966_MONOMER, MetaCyc_GCM3_2967_MONOMER, EAMY_2793, MetaCyc_GCM3_2856_MONOMER, MetaCyc_GCM3_3257_MONOMER, EAMY_2794, MetaCyc_GCM3_2857_MONOMER, EAMY_2860, MetaCyc_GCM3_2923_MONOMER, EAMY_2618, MetaCyc_GCM3_2676_MONOMER, EAMY_0948, EAMY_0230, EAMY_0075, MetaCyc_GCM3_78_MONOMER, MetaCyc_GCM3_246_MONOMER, EAMY_0969, EAMY_3194, MetaCyc_GCM3_1011_MONOMER, MetaCyc_GCM3_3260_MONOMER, EAMY_2792, MetaCyc_GCM3_2855_MONOMER, EAMY_0164, MetaCyc_GCM3_171_MONOMER, EAMY_0080, MetaCyc_GCM3_83_MONOMER

Subsystem: Pantothenate and CoA biosynthesis